Acinetobacter_baumannii_KBase_DEMETER (hzauzqy/Exogenous-Nutrients): Citric acid cycle
Organism: Acinetobacter baumannii
24 reactions and 18 genes.

1. succinate dehyrdogenase (SUCD4)
   FADH2 + Ubiquinone-8 <=> FAD + Ubiquinol-8  (cytosol)
   Genes: Acinetobacter_baumannii_ATCC_19606.fna_assembly.RAST.CDS.513 or Acinetobacter_baumannii_ATCC_19606.fna_assembly.RAST.CDS.514

2. 3-Carboxy-1-hydroxypropyl-ThPP:lipoamide (3CARLPDH)
   3-Carboxy-1-hydroxypropyl-ThPP + lipoamide <=> S-Succinyldihydrolipoamide + Thiamine diphosphate  (cytosol)
   Genes: Acinetobacter_baumannii_ATCC_19606.fna_assembly.RAST.CDS.518

3. 2-oxoglutarate dehydrogenase (r0163c)
   2-Oxoglutarate + H+ + Thiamine diphosphate => 3-Carboxy-1-hydroxypropyl-ThPP + CO2  (cytosol)
   Genes: Acinetobacter_baumannii_ATCC_19606.fna_assembly.RAST.CDS.518

4. Aconitase (ACONT), EC 4.2.1.3
   Citrate <=> Isocitrate  (cytosol)

5. aconitase (half-reaction B, Isocitrate hydro-lyase) (ACONTb), EC 4.2.1.3
   cis-Aconitate + H2O <=> Isocitrate  (cytosol)
   Genes: Acinetobacter_baumannii_ATCC_19606.fna_assembly.RAST.CDS.2913 or Acinetobacter_baumannii_ATCC_19606.fna_assembly.RAST.CDS.1133

6. Isocitrate Dehydrogenase (NADP) (ICDHy)
   Isocitrate + NADP+ => 2-Oxoglutarate + CO2 + NADPH  (cytosol)

7. Isocitrate lyase (ICL), EC 4.1.3.1
   Isocitrate => glyoxylate + Succinate  (cytosol)
   Genes: Acinetobacter_baumannii_ATCC_19606.fna_assembly.RAST.CDS.2483

8. succinate dehydrogenase (SUCD1), EC 1.3.5.1
   FAD + Succinate <=> FADH2 + Fumarate  (cytosol)
   Genes: Acinetobacter_baumannii_ATCC_19606.fna_assembly.RAST.CDS.514 or Acinetobacter_baumannii_ATCC_19606.fna_assembly.RAST.CDS.513

9. fumarate reductase (FRD2)
   Fumarate + Menaquinol 8 => Menaquinone 8 + Succinate  (cytosol)
   Genes: Acinetobacter_baumannii_ATCC_19606.fna_assembly.RAST.CDS.514 and Acinetobacter_baumannii_ATCC_19606.fna_assembly.RAST.CDS.513

10. Malate dehydrogenase (menaquinone 8 as acceptor) (MDH3)
   L-malate + Menaquinone 8 => Menaquinol 8 + Oxaloacetate  (cytosol)
   Genes: Acinetobacter_baumannii_ATCC_19606.fna_assembly.RAST.CDS.2567

11. citrate synthase (CS), EC 2.3.3.1, 2.3.3.16, 2.3.3.3
   Acetyl-CoA + H2O + Oxaloacetate => Citrate + CoA + H+  (cytosol)

12. aconitase (half-reaction A, Citrate hydro-lyase) (ACONTa), EC 4.2.1.3
   Citrate <=> cis-Aconitate + H2O  (cytosol)
   Genes: Acinetobacter_baumannii_ATCC_19606.fna_assembly.RAST.CDS.2913 or Acinetobacter_baumannii_ATCC_19606.fna_assembly.RAST.CDS.1133

13. Oxaloacetate synthase, reversible (OAASr)
   Citrate + CoA + H+ <=> Acetyl-CoA + H2O + Oxaloacetate  (cytosol)
   Genes: Acinetobacter_baumannii_ATCC_19606.fna_assembly.RAST.CDS.512

14. Malate Dehydrogenase (MDH), EC 1.1.1.299, 1.1.1.37
   L-malate + NAD+ <=> H+ + NADH + Oxaloacetate  (cytosol)
   Genes: Acinetobacter_baumannii_ATCC_19606.fna_assembly.RAST.CDS.257

15. succinate dehydrogenase (irreversible) (SUCDi)
   Ubiquinone-8 + Succinate => Fumarate + Ubiquinol-8  (cytosol)
   Genes: (Acinetobacter_baumannii_ATCC_19606.fna_assembly.RAST.CDS.514 and Acinetobacter_baumannii_ATCC_19606.fna_assembly.RAST.CDS.513) or Acinetobacter_baumannii_ATCC_19606.fna_assembly.RAST.CDS.516 or Acinetobacter_baumannii_ATCC_19606.fna_assembly.RAST.CDS.515

16. fumarate reductase (FRD3), EC 1.3.99.1
   2-Demethylmenaquinol 8 + Fumarate => 2-Demethylmenaquinone 8 + Succinate  (cytosol)
   Genes: Acinetobacter_baumannii_ATCC_19606.fna_assembly.RAST.CDS.513 and Acinetobacter_baumannii_ATCC_19606.fna_assembly.RAST.CDS.514

17. succinyl-CoA synthetase (ADP-forming) (SUCOAS), EC 6.2.1.5
   ATP + CoA + Succinate <=> ADP + phosphate + Succinyl-CoA  (cytosol)
   Genes: Acinetobacter_baumannii_ATCC_19606.fna_assembly.RAST.CDS.522 and Acinetobacter_baumannii_ATCC_19606.fna_assembly.RAST.CDS.521

18. succinyl-CoA:enzyme N6-(dihydrolipoyl)lysine S-succinyltransferase, irreversible (r0556ci)
   dihydrolipoamide + Succinyl-CoA => S-Succinyldihydrolipoamide + CoA  (cytosol)
   Genes: Acinetobacter_baumannii_ATCC_19606.fna_assembly.RAST.CDS.519

19. fumarate reductase (FRD7)
   Fumarate + Ubiquinol-8 => Ubiquinone-8 + Succinate  (cytosol)

20. Fumarase (FUM), EC 4.2.1.2
   Fumarate + H2O <=> L-malate  (cytosol)
   Genes: Acinetobacter_baumannii_ATCC_19606.fna_assembly.RAST.CDS.1257 or Acinetobacter_baumannii_ATCC_19606.fna_assembly.RAST.CDS.2964

21. (S)-Malate:FAD oxidoreductase, irreversible (MALFADOi)
   FAD + L-malate => FADH2 + Oxaloacetate  (cytosol)
   Genes: Acinetobacter_baumannii_ATCC_19606.fna_assembly.RAST.CDS.2567

22. Malate dehydrogenase (ubiquinone 8 as acceptor) (MDH2)
   L-malate + Ubiquinone-8 => Oxaloacetate + Ubiquinol-8  (cytosol)
   Genes: Acinetobacter_baumannii_ATCC_19606.fna_assembly.RAST.CDS.2567

23. malic enzyme (NAD) (ME1), EC 1.1.1.38, 1.1.1.39
   L-malate + NAD+ => CO2 + NADH + Pyruvate  (cytosol)
   Genes: Acinetobacter_baumannii_ATCC_19606.fna_assembly.RAST.CDS.3287

24. pyruvate carboxylase (PC), EC 6.4.1.1
   ATP + Bicarbonate + Pyruvate => ADP + H+ + Oxaloacetate + phosphate  (cytosol)
   Genes: Acinetobacter_baumannii_ATCC_19606.fna_assembly.RAST.CDS.1992